A KEGG organism pathway
Organism: Muribaculum gordoncarteri (Prokaryotes > Bacteria > Bacteroidota > Muribaculum) (part 1 of 2)
Projected from a reference pathway through KEGG orthologs, so not all of it need apply to this organism.

Reaction sequence 1:
1) Pyruvate <=> (S)-2-Acetolactate. (S)-2-Acetolactate + CO2 <=> 2 Pyruvate (R00226, EC 2.2.1.6). Catalysed by acetolactate synthase I/II/III large subunit: ilvB (E7746_12045); acetolactate synthase I/III small subunit: ilvN (E7746_12050).
2) (S)-2-Acetolactate <=> 3-Hydroxy-3-methyl-2-oxobutanoic acid (R05071, EC 1.1.1.86). Catalysed by ketol-acid reductoisomerase: ilvC (E7746_12060).
3) 3-Hydroxy-3-methyl-2-oxobutanoic acid <=> (R)-2,3-Dihydroxy-3-methylbutanoate. (R)-2,3-Dihydroxy-3-methylbutanoate + NADP+ <=> 3-Hydroxy-3-methyl-2-oxobutanoic acid + NADPH + H+ (R04440, EC 1.1.1.86). Catalysed by ketol-acid reductoisomerase: ilvC.
  Alternative to steps 2-3: (S)-2-Acetolactate => (R)-2,3-Dihydroxy-3-methylbutanoate. (R)-2,3-Dihydroxy-3-methylbutanoate + NADP+ <=> (S)-2-Acetolactate + NADPH + H+ (R04439, EC 1.1.1.86). Catalysed by ketol-acid reductoisomerase: ilvC.
4) (R)-2,3-Dihydroxy-3-methylbutanoate <=> 3-Methyl-2-oxobutanoic acid. (R)-2,3-Dihydroxy-3-methylbutanoate <=> 3-Methyl-2-oxobutanoic acid + H2O (R04441, EC 4.2.1.9). Catalysed by dihydroxy-acid dehydratase: ilvD (E7746_12040).
5) 3-Methyl-2-oxobutanoic acid <=> L-Valine. L-Valine + 2-Oxoglutarate <=> 3-Methyl-2-oxobutanoic acid + L-Glutamate (R01214, EC 2.6.1.42). Catalysed by branched-chain amino acid aminotransferase: E7746_13400.
6) New starting compound: 2-Oxobutanoate <=> (S)-2-Aceto-2-hydroxybutanoate. Pyruvate + 2-Oxobutanoate <=> (S)-2-Aceto-2-hydroxybutanoate + CO2 (R08648, EC 2.2.1.6). Catalysed by acetolactate synthase I/II/III large subunit: ilvB; acetolactate synthase I/III small subunit: ilvN.
7) (S)-2-Aceto-2-hydroxybutanoate <=> (R)-3-Hydroxy-3-methyl-2-oxopentanoate (R05069, EC 1.1.1.86). Catalysed by ketol-acid reductoisomerase: ilvC.
8) (R)-3-Hydroxy-3-methyl-2-oxopentanoate <=> (R)-2,3-Dihydroxy-3-methylpentanoate. (R)-2,3-Dihydroxy-3-methylpentanoate + NADP+ <=> (R)-3-Hydroxy-3-methyl-2-oxopentanoate + NADPH + H+ (R05068, EC 1.1.1.86). Catalysed by ketol-acid reductoisomerase: ilvC.
9) (R)-2,3-Dihydroxy-3-methylpentanoate <=> (S)-3-Methyl-2-oxopentanoic acid. (R)-2,3-Dihydroxy-3-methylpentanoate <=> (S)-3-Methyl-2-oxopentanoic acid + H2O (R05070, EC 4.2.1.9). Catalysed by dihydroxy-acid dehydratase: ilvD.
10) (S)-3-Methyl-2-oxopentanoic acid <=> L-Isoleucine. L-Isoleucine + 2-Oxoglutarate <=> (S)-3-Methyl-2-oxopentanoic acid + L-Glutamate (R02199, EC 2.6.1.42). Catalysed by branched-chain amino acid aminotransferase: E7746_13400.

Reaction sequence 2:
1) 5-Phospho-alpha-D-ribose 1-diphosphate <=> 1-(5-Phospho-D-ribosyl)-ATP. 1-(5-Phospho-D-ribosyl)-ATP + Diphosphate <=> ATP + 5-Phospho-alpha-D-ribose 1-diphosphate (R01071, EC 2.4.2.17). Catalysed by ATP phosphoribosyltransferase: E7746_11560.
2) 1-(5-Phospho-D-ribosyl)-ATP <=> Phosphoribosyl-AMP. 1-(5-Phospho-D-ribosyl)-ATP + H2O <=> Phosphoribosyl-AMP + Diphosphate (R04035, EC 3.6.1.31). Catalysed by phosphoribosyl-AMP cyclohydrolase / phosphoribosyl-ATP pyrophosphohydrolase: E7746_05460.
3) Phosphoribosyl-AMP <=> 5-(5-Phospho-D-ribosylaminoformimino)-1-(5-phosphoribosyl)-imidazole-4-carboxamide. Phosphoribosyl-AMP + H2O <=> 5-(5-Phospho-D-ribosylaminoformimino)-1-(5-phosphoribosyl)-imidazole-4-carboxamide (R04037, EC 3.5.4.19). Catalysed by phosphoribosyl-AMP cyclohydrolase / phosphoribosyl-ATP pyrophosphohydrolase: E7746_05460.
4) 5-(5-Phospho-D-ribosylaminoformimino)-1-(5-phosphoribosyl)-imidazole-4-carboxamide <=> N-(5'-Phospho-D-1'-ribulosylformimino)-5-amino-1-(5''-phospho-D-ribosyl)-4-imidazolecarboxamide (R04640, EC 5.3.1.16). Catalysed by phosphoribosylformimino-5-aminoimidazole carboxamide ribotide isomerase: hisA (E7746_05470).
5) N-(5'-Phospho-D-1'-ribulosylformimino)-5-amino-1-(5''-phospho-D-ribosyl)-4-imidazolecarboxamide <=> D-erythro-1-(Imidazol-4-yl)glycerol 3-phosphate. N-(5'-Phospho-D-1'-ribulosylformimino)-5-amino-1-(5''-phospho-D-ribosyl)-4-imidazolecarboxamide + L-Glutamine <=> D-erythro-1-(Imidazol-4-yl)glycerol 3-phosphate + 1-(5'-Phosphoribosyl)-5-amino-4-imidazolecarboxamide + L-Glutamate (R04558, EC 4.3.2.10). Catalysed by imidazole glycerol-phosphate synthase subunit HisF: hisF (E7746_05465); imidazole glycerol-phosphate synthase subunit HisH: hisH (E7746_05475).
6) D-erythro-1-(Imidazol-4-yl)glycerol 3-phosphate <=> 3-(Imidazol-4-yl)-2-oxopropyl phosphate. D-erythro-1-(Imidazol-4-yl)glycerol 3-phosphate <=> 3-(Imidazol-4-yl)-2-oxopropyl phosphate + H2O (R03457, EC 4.2.1.19). Catalysed by imidazoleglycerol-phosphate dehydratase / histidinol-phosphatase: hisB (E7746_11575).
7) 3-(Imidazol-4-yl)-2-oxopropyl phosphate <=> L-Histidinol phosphate. L-Histidinol phosphate + 2-Oxoglutarate <=> 3-(Imidazol-4-yl)-2-oxopropyl phosphate + L-Glutamate (R03243, EC 2.6.1.9). Catalysed by histidinol-phosphate aminotransferase: hisC (E7746_11570).
8) L-Histidinol phosphate <=> L-Histidinol. L-Histidinol phosphate + H2O <=> L-Histidinol + Orthophosphate (R03013, EC 3.1.3.15). Catalysed by imidazoleglycerol-phosphate dehydratase / histidinol-phosphatase: hisB; histidinol-phosphatase (PHP family): E7746_03160.
9) L-Histidinol <=> L-Histidinal. L-Histidinol + NAD+ <=> L-Histidinal + NADH + H+ (R03012, EC 1.1.1.23). Catalysed by histidinol dehydrogenase: hisD (E7746_11565).
10) L-Histidinal <=> L-Histidine. L-Histidinal + H2O + NAD+ <=> L-Histidine + NADH + H+ (R01163, EC 1.1.1.23). Catalysed by histidinol dehydrogenase: hisD.

Reaction sequence 3:
1) L-Aspartate <=> 4-Phospho-L-aspartate. ATP + L-Aspartate <=> ADP + 4-Phospho-L-aspartate (R00480, EC 2.7.2.4). Catalysed by aspartate kinase: E7746_05450; bifunctional aspartokinase / homoserine dehydrogenase 1: thrA (E7746_04830).
2) 4-Phospho-L-aspartate <=> L-Aspartate 4-semialdehyde. L-Aspartate 4-semialdehyde + Orthophosphate + NADP+ <=> 4-Phospho-L-aspartate + NADPH + H+ (R02291, EC 1.2.1.11). Catalysed by aspartate-semialdehyde dehydrogenase: E7746_10255.
3) L-Aspartate 4-semialdehyde <=> (2S,4S)-4-Hydroxy-2,3,4,5-tetrahydrodipicolinate. L-Aspartate 4-semialdehyde + Pyruvate <=> (2S,4S)-4-Hydroxy-2,3,4,5-tetrahydrodipicolinate + H2O (R10147, EC 4.3.3.7). Catalysed by 4-hydroxy-tetrahydrodipicolinate synthase: E7746_06350.
4) (2S,4S)-4-Hydroxy-2,3,4,5-tetrahydrodipicolinate <=> 2,3,4,5-Tetrahydrodipicolinate. 2,3,4,5-Tetrahydrodipicolinate + NAD+ + H2O <=> (2S,4S)-4-Hydroxy-2,3,4,5-tetrahydrodipicolinate + NADH + H+ (R04198, EC 1.17.1.8). Catalysed by 4-hydroxy-tetrahydrodipicolinate reductase: E7746_13105. Alternatively: 2,3,4,5-Tetrahydrodipicolinate + NADP+ + H2O <=> (2S,4S)-4-Hydroxy-2,3,4,5-tetrahydrodipicolinate + NADPH + H+ (R04199, EC 1.17.1.8). Catalysed by 4-hydroxy-tetrahydrodipicolinate reductase: E7746_13105.
5) 2,3,4,5-Tetrahydrodipicolinate <=> LL-2,6-Diaminoheptanedioate. LL-2,6-Diaminoheptanedioate + 2-Oxoglutarate <=> 2,3,4,5-Tetrahydrodipicolinate + L-Glutamate + H2O (R07613, EC 2.6.1.83). Catalysed by LL-diaminopimelate aminotransferase: E7746_05540, E7746_07405.
6) LL-2,6-Diaminoheptanedioate <=> meso-2,6-Diaminoheptanedioate (R02735, EC 5.1.1.7). Catalysed by diaminopimelate epimerase: E7746_05545.
7) meso-2,6-Diaminoheptanedioate <=> L-Lysine. meso-2,6-Diaminoheptanedioate <=> L-Lysine + CO2 (R00451, EC 4.1.1.20). Catalysed by diaminopimelate decarboxylase: lysA (E7746_05445).

Reaction sequence 4:
1) L-Valine <=> 3-Methyl-2-oxobutanoic acid. Reaction R01214 (E7746_13400), as in step 5 of reaction sequence 1.
2) 3-Methyl-2-oxobutanoic acid <=> 2-Dehydropantoate. 5,10-Methylenetetrahydrofolate + 3-Methyl-2-oxobutanoic acid + H2O <=> Tetrahydrofolate + 2-Dehydropantoate (R01226, EC 2.1.2.11). Catalysed by 3-methyl-2-oxobutanoate hydroxymethyltransferase: panB (E7746_12605).
3) 2-Dehydropantoate <=> (R)-Pantoate. (R)-Pantoate + NADP+ <=> 2-Dehydropantoate + NADPH + H+ (R02472, EC 1.1.1.169). Catalysed by 2-dehydropantoate 2-reductase: E7746_08980.
4) New starting compound: L-Aspartate <=> beta-Alanine. L-Aspartate <=> beta-Alanine + CO2 (R00489, EC 4.1.1.11, 4.1.1.15). Catalysed by aspartate 1-decarboxylase: E7746_07840; glutamate decarboxylase: E7746_09705.
5) (R)-Pantoate + beta-Alanine <=> Pantothenate. ATP + (R)-Pantoate + beta-Alanine <=> AMP + Diphosphate + Pantothenate (R02473, EC 6.3.2.1). Catalysed by pantoate--beta-alanine ligase: E7746_07845.

Reaction sequence 5:
1) 3-Methyl-2-oxobutanoic acid + Acetyl-CoA <=> alpha-Isopropylmalate. alpha-Isopropylmalate + CoA <=> Acetyl-CoA + 3-Methyl-2-oxobutanoic acid + H2O (R01213, EC 2.3.3.13). Catalysed by 2-isopropylmalate synthase: E7746_08765.
2) alpha-Isopropylmalate <=> (2R,3S)-3-Isopropylmalate. alpha-Isopropylmalate <=> 2-Isopropylmaleate + H2O (R03968, EC 4.2.1.33). Catalysed by 3-isopropylmalate/(R)-2-methylmalate dehydratase large subunit: leuC (E7746_08760); 3-isopropylmalate/(R)-2-methylmalate dehydratase small subunit: leuD (E7746_08755). Then: (2R,3S)-3-Isopropylmalate <=> 2-Isopropylmaleate + H2O (R04001, EC 4.2.1.33). Catalysed by 3-isopropylmalate/(R)-2-methylmalate dehydratase large subunit: leuC; 3-isopropylmalate/(R)-2-methylmalate dehydratase small subunit: leuD.
3) (2R,3S)-3-Isopropylmalate => 4-Methyl-2-oxopentanoate. (2R,3S)-3-Isopropylmalate + NAD+ <=> (2S)-2-Isopropyl-3-oxosuccinate + NADH + H+ (R04426, EC 1.1.1.85). Catalysed by 3-isopropylmalate dehydrogenase: leuB (E7746_08750). Then: 4-Methyl-2-oxopentanoate + CO2 <=> (2S)-2-Isopropyl-3-oxosuccinate (R01652). Non-enzymatic.

Reaction sequence 6:
1) D-Glucose 1-phosphate <=> dTDP-glucose. dTTP + D-Glucose 1-phosphate <=> Diphosphate + dTDP-glucose (R02328, EC 2.7.7.24). Catalysed by glucose-1-phosphate thymidylyltransferase: rfbA (E7746_06505).
2) dTDP-glucose <=> dTDP-4-oxo-6-deoxy-D-glucose. dTDP-glucose <=> dTDP-4-oxo-6-deoxy-D-glucose + H2O (R06513, EC 4.2.1.46). Catalysed by dTDP-glucose 4,6-dehydratase: E7746_06495.
3) dTDP-4-oxo-6-deoxy-D-glucose <=> dTDP-4-dehydro-beta-L-rhamnose (R06514, EC 5.1.3.13). Catalysed by dTDP-4-dehydrorhamnose 3,5-epimerase: rfbC (E7746_06500).
4) dTDP-4-dehydro-beta-L-rhamnose <=> dTDP-L-rhamnose. dTDP-L-rhamnose + NADP+ <=> dTDP-4-dehydro-beta-L-rhamnose + NADPH + H+ (R02777, EC 1.1.1.133). Catalysed by dTDP-4-dehydrorhamnose reductase: E7746_04370, rfbD (E7746_06400).

Reaction sequence 7:
1) L-Serine <=> O-Acetyl-L-serine. L-Serine + Acetyl-CoA <=> O-Acetyl-L-serine + CoA (R00586, EC 2.3.1.30). Catalysed by serine O-acetyltransferase: E7746_13695.
2) O-Acetyl-L-serine + Hydrogen sulfide <=> L-Cysteine. O-Acetyl-L-serine + Hydrogen sulfide <=> L-Cysteine + Acetate (R00897, EC 2.5.1.47). Catalysed by cysteine synthase: cysK (E7746_02615).

Reaction sequence 8 (genes listed for only part of it):
1) GTP <=> 2,5-Diamino-6-(5-phospho-D-ribosylamino)pyrimidin-4(3H)-one. GTP + 4 H2O <=> Formate + 2,5-Diamino-6-(5-phospho-D-ribosylamino)pyrimidin-4(3H)-one + 2 Orthophosphate (R00425, EC 3.5.4.25). Catalysed by 3,4-dihydroxy 2-butanone 4-phosphate synthase / GTP cyclohydrolase II: E7746_03635.
2) 2,5-Diamino-6-(5-phospho-D-ribosylamino)pyrimidin-4(3H)-one <=> 5-Amino-6-(5'-phosphoribosylamino)uracil. 2,5-Diamino-6-(5-phospho-D-ribosylamino)pyrimidin-4(3H)-one + H2O <=> 5-Amino-6-(5'-phosphoribosylamino)uracil + Ammonia (R03459, EC 3.5.4.26). Catalysed by diaminohydroxyphosphoribosylaminopyrimidine deaminase / 5-amino-6-(5-phosphoribosylamino)uracil reductase: ribD (E7746_10905).
3) 5-Amino-6-(5'-phosphoribosylamino)uracil <=> 5-Amino-6-(5'-phospho-D-ribitylamino)uracil. 5-Amino-6-(5'-phospho-D-ribitylamino)uracil + NADP+ <=> 5-Amino-6-(5'-phosphoribosylamino)uracil + NADPH + H+ (R03458, EC 1.1.1.193). Catalysed by diaminohydroxyphosphoribosylaminopyrimidine deaminase / 5-amino-6-(5-phosphoribosylamino)uracil reductase: ribD.
4) 5-Amino-6-(5'-phospho-D-ribitylamino)uracil <=> 5-Amino-6-(1-D-ribitylamino)uracil. Reaction R07280. No gene is listed for this step.
5) New starting compound: D-Ribulose 5-phosphate <=> L-3,4-Dihydroxybutan-2-one 4-phosphate. D-Ribulose 5-phosphate <=> L-3,4-Dihydroxybutan-2-one 4-phosphate + Formate (R07281, EC 4.1.99.12). Catalysed by 3,4-dihydroxy 2-butanone 4-phosphate synthase / GTP cyclohydrolase II: E7746_03635.
6) 5-Amino-6-(1-D-ribitylamino)uracil + L-3,4-Dihydroxybutan-2-one 4-phosphate <=> 6,7-Dimethyl-8-(D-ribityl)lumazine. 5-Amino-6-(1-D-ribitylamino)uracil + L-3,4-Dihydroxybutan-2-one 4-phosphate <=> 6,7-Dimethyl-8-(D-ribityl)lumazine + 2 H2O + Orthophosphate (R04457, EC 2.5.1.78). Catalysed by 6,7-dimethyl-8-ribityllumazine synthase: E7746_11640.
7) 6,7-Dimethyl-8-(D-ribityl)lumazine <=> Riboflavin. 2 6,7-Dimethyl-8-(D-ribityl)lumazine <=> Riboflavin + 5-Amino-6-(1-D-ribitylamino)uracil (R00066, EC 2.5.1.9). Catalysed by riboflavin synthase: E7746_13170.
8) Riboflavin <=> FMN. ATP + Riboflavin <=> ADP + FMN (R00549, EC 2.7.1.26). Catalysed by riboflavin kinase / FMN adenylyltransferase: ribF (E7746_12585).
9) FMN <=> FAD. ATP + FMN <=> Diphosphate + FAD (R00161, EC 2.7.7.2). Catalysed by riboflavin kinase / FMN adenylyltransferase: ribF.

Reaction sequence 9 (genes listed for only part of it):
1) D-Glyceraldehyde 3-phosphate + Pyruvate <=> 1-Deoxy-D-xylulose 5-phosphate. Pyruvate + D-Glyceraldehyde 3-phosphate <=> 1-Deoxy-D-xylulose 5-phosphate + CO2 (R05636, EC 2.2.1.7). Catalysed by 1-deoxy-D-xylulose-5-phosphate synthase: dxs (E7746_03415).
2) 1-Deoxy-D-xylulose 5-phosphate <=> 2-C-Methyl-D-erythritol 4-phosphate. 2-C-Methyl-D-erythritol 4-phosphate + NADP+ <=> 1-Deoxy-D-xylulose 5-phosphate + NADPH + H+ (R05688, EC 1.1.1.267). Catalysed by 1-deoxy-D-xylulose-5-phosphate reductoisomerase: E7746_08705.
3) 2-C-Methyl-D-erythritol 4-phosphate <=> 4-(Cytidine 5'-diphospho)-2-C-methyl-D-erythritol. 2-C-Methyl-D-erythritol 4-phosphate + CTP <=> 4-(Cytidine 5'-diphospho)-2-C-methyl-D-erythritol + Diphosphate (R05633, EC 2.7.7.60). Catalysed by 2-C-methyl-D-erythritol 4-phosphate cytidylyltransferase: E7746_04395, ispD (E7746_08425).
4) 4-(Cytidine 5'-diphospho)-2-C-methyl-D-erythritol <=> 2-Phospho-4-(cytidine 5'-diphospho)-2-C-methyl-D-erythritol. 4-(Cytidine 5'-diphospho)-2-C-methyl-D-erythritol + ATP <=> 2-Phospho-4-(cytidine 5'-diphospho)-2-C-methyl-D-erythritol + ADP (R05634, EC 2.7.1.148). Catalysed by 4-diphosphocytidyl-2-C-methyl-D-erythritol kinase: E7746_04220.
5) 2-Phospho-4-(cytidine 5'-diphospho)-2-C-methyl-D-erythritol <=> 2-C-Methyl-D-erythritol 2,4-cyclodiphosphate. 2-Phospho-4-(cytidine 5'-diphospho)-2-C-methyl-D-erythritol <=> 2-C-Methyl-D-erythritol 2,4-cyclodiphosphate + CMP (R05637, EC 4.6.1.12). Catalysed by 2-C-methyl-D-erythritol 2,4-cyclodiphosphate synthase: E7746_11815.
6) 2-C-Methyl-D-erythritol 2,4-cyclodiphosphate <=> 1-Hydroxy-2-methyl-2-butenyl 4-diphosphate. 2-C-Methyl-D-erythritol 2,4-cyclodiphosphate + 2 Reduced ferredoxin <=> 1-Hydroxy-2-methyl-2-butenyl 4-diphosphate + H2O + 2 Oxidized ferredoxin (R08689, EC 1.17.7.1). Catalysed by (E)-4-hydroxy-3-methylbut-2-enyl-diphosphate synthase: ispG (E7746_10985). Alternatively: 1-Hydroxy-2-methyl-2-butenyl 4-diphosphate + H2O + Oxidized flavodoxin <=> 2-C-Methyl-D-erythritol 2,4-cyclodiphosphate + Reduced flavodoxin (R10859, EC 1.17.7.3). Catalysed by (E)-4-hydroxy-3-methylbut-2-enyl-diphosphate synthase: ispG.
7) 1-Hydroxy-2-methyl-2-butenyl 4-diphosphate <=> Isopentenyl diphosphate. 1-Hydroxy-2-methyl-2-butenyl 4-diphosphate + 2 Reduced ferredoxin + 2 H+ <=> Isopentenyl diphosphate + 2 Oxidized ferredoxin + H2O (R05884, EC 1.17.7.4). Catalysed by 4-hydroxy-3-methylbut-2-en-1-yl diphosphate reductase: E7746_04175.
8) Isopentenyl diphosphate <=> Dimethylallyl diphosphate. Reaction R01123. No gene is listed for this step.

Reaction sequence 10:
1) Chorismate <=> Anthranilate. Chorismate + Ammonia <=> Anthranilate + Pyruvate + H2O (R00985, EC 4.1.3.27). Catalysed by anthranilate synthase component I: E7746_06525. Alternatively: Chorismate + L-Glutamine <=> Anthranilate + Pyruvate + L-Glutamate (R00986, EC 4.1.3.27). Catalysed by anthranilate synthase component I: E7746_06525.
2) Anthranilate <=> N-(5-Phospho-D-ribosyl)anthranilate. N-(5-Phospho-D-ribosyl)anthranilate + Diphosphate <=> Anthranilate + 5-Phospho-alpha-D-ribose 1-diphosphate (R01073, EC 2.4.2.18). Catalysed by anthranilate phosphoribosyltransferase: trpD (E7746_06535).
3) N-(5-Phospho-D-ribosyl)anthranilate <=> 1-(2-Carboxyphenylamino)-1-deoxy-D-ribulose 5-phosphate (R03509, EC 5.3.1.24). Catalysed by phosphoribosylanthranilate isomerase: E7746_06545.
4) 1-(2-Carboxyphenylamino)-1-deoxy-D-ribulose 5-phosphate <=> Indoleglycerol phosphate. 1-(2-Carboxyphenylamino)-1-deoxy-D-ribulose 5-phosphate <=> Indoleglycerol phosphate + CO2 + H2O (R03508, EC 4.1.1.48). Catalysed by indole-3-glycerol phosphate synthase: trpC (E7746_06540).
5) Indoleglycerol phosphate <=> L-Tryptophan. L-Serine + Indoleglycerol phosphate <=> L-Tryptophan + D-Glyceraldehyde 3-phosphate + H2O (R02722, EC 4.2.1.20). Catalysed by tryptophan synthase alpha chain: E7746_06550; tryptophan synthase beta chain: trpB (E7746_06520); tryptophan synthase beta chain: E7746_01385.

Reaction sequence 11 (genes listed for only part of it):
1) Chorismate <=> Isochorismate (R01717, EC 5.4.4.2). Catalysed by isochorismate synthase: E7746_04625.
2) Isochorismate <=> 2-Succinyl-5-enolpyruvyl-6-hydroxy-3-cyclohexene-1-carboxylate. Isochorismate + 2-Oxoglutarate <=> 2-Succinyl-5-enolpyruvyl-6-hydroxy-3-cyclohexene-1-carboxylate + CO2 (R08165, EC 2.2.1.9). Catalysed by 2-succinyl-5-enolpyruvyl-6-hydroxy-3-cyclohexene-1-carboxylate synthase: menD (E7746_04275).
3) 2-Succinyl-5-enolpyruvyl-6-hydroxy-3-cyclohexene-1-carboxylate <=> (1R,6R)-6-Hydroxy-2-succinylcyclohexa-2,4-diene-1-carboxylate. Reaction R08166. No gene is listed for this step.
4) (1R,6R)-6-Hydroxy-2-succinylcyclohexa-2,4-diene-1-carboxylate <=> 2-Succinylbenzoate. Reaction R04031. No gene is listed for this step.
5) 2-Succinylbenzoate <=> 2-Succinylbenzoyl-CoA. ATP + 2-Succinylbenzoate + CoA <=> AMP + Diphosphate + 2-Succinylbenzoyl-CoA (R04030, EC 6.2.1.26). Catalysed by o-succinylbenzoate---CoA ligase: E7746_03060.
6) 2-Succinylbenzoyl-CoA <=> 1,4-Dihydroxy-2-naphthoyl-CoA. 2-Succinylbenzoyl-CoA <=> 1,4-Dihydroxy-2-naphthoyl-CoA + H2O (R07263, EC 4.1.3.36). Catalysed by naphthoate synthase: menB (E7746_03070).
7) 1,4-Dihydroxy-2-naphthoyl-CoA <=> 1,4-Dihydroxy-2-naphthoate. Reaction R07262. No gene is listed for this step.
8) 1,4-Dihydroxy-2-naphthoate + all-trans-Polyprenyl diphosphate <=> Demethylmenaquinol. all-trans-Polyprenyl diphosphate + 1,4-Dihydroxy-2-naphthoate <=> Demethylmenaquinol + Diphosphate + CO2 (R10757, EC 2.5.1.74). Catalysed by 1,4-dihydroxy-2-naphthoate polyprenyltransferase: menA (E7746_00285).
9) Demethylmenaquinol <=> Menaquinol. Demethylmenaquinol + S-Adenosyl-L-methionine <=> Menaquinol + S-Adenosyl-L-homocysteine (R09736, EC 2.1.1.163). Catalysed by demethylmenaquinone methyltransferase / 2-methoxy-6-polyprenyl-1,4-benzoquinol methylase: ubiE (E7746_11270).

Reaction sequence 12 (genes listed for only part of it):
1) Phosphoenolpyruvate + D-Erythrose 4-phosphate <=> 2-Dehydro-3-deoxy-D-arabino-heptonate 7-phosphate. Reaction R01826. No gene is listed for this step.
2) 2-Dehydro-3-deoxy-D-arabino-heptonate 7-phosphate <=> 3-Dehydroquinate. 2-Dehydro-3-deoxy-D-arabino-heptonate 7-phosphate <=> 3-Dehydroquinate + Orthophosphate (R03083, EC 4.2.3.4). Catalysed by 3-dehydroquinate synthase: aroB (E7746_10680).
3) 3-Dehydroquinate <=> 3-Dehydroshikimate. 3-Dehydroquinate <=> 3-Dehydroshikimate + H2O (R03084, EC 4.2.1.10). Catalysed by 3-dehydroquinate dehydratase II: aroQ (E7746_12120).
4) 3-Dehydroshikimate <=> Shikimate. Reaction R02413. No gene is listed for this step.
5) Shikimate <=> Shikimate 3-phosphate. ATP + Shikimate <=> ADP + Shikimate 3-phosphate (R02412, EC 2.7.1.71). Catalysed by shikimate kinase: E7746_00720.
6) Shikimate 3-phosphate <=> 5-O-(1-Carboxyvinyl)-3-phosphoshikimate. Phosphoenolpyruvate + Shikimate 3-phosphate <=> Orthophosphate + 5-O-(1-Carboxyvinyl)-3-phosphoshikimate (R03460, EC 2.5.1.19). Catalysed by 3-phosphoshikimate 1-carboxyvinyltransferase: E7746_11465.
7) 5-O-(1-Carboxyvinyl)-3-phosphoshikimate <=> Chorismate. 5-O-(1-Carboxyvinyl)-3-phosphoshikimate <=> Chorismate + Orthophosphate (R01714, EC 4.2.3.5). Catalysed by chorismate synthase: aroC (E7746_05630).

Reaction sequence 13 (genes listed for only part of it):
1) L-Aspartate <=> 4-Phospho-L-aspartate. Reaction R00480 (E7746_05450, thrA), as in step 1 of reaction sequence 3.
2) 4-Phospho-L-aspartate <=> L-Aspartate 4-semialdehyde. Reaction R02291 (E7746_10255), as in step 2 of reaction sequence 3.
3) L-Aspartate 4-semialdehyde <=> L-Homoserine. L-Homoserine + NAD+ <=> L-Aspartate 4-semialdehyde + NADH + H+ (R01773, EC 1.1.1.3). Catalysed by bifunctional aspartokinase / homoserine dehydrogenase 1: thrA. Alternatively: L-Homoserine + NADP+ <=> L-Aspartate 4-semialdehyde + NADPH + H+ (R01775, EC 1.1.1.3). Catalysed by bifunctional aspartokinase / homoserine dehydrogenase 1: thrA.
4) L-Homoserine <=> O-Phospho-L-homoserine. Reaction R01771. No gene is listed for this step.
5) O-Phospho-L-homoserine <=> L-Threonine. O-Phospho-L-homoserine + H2O <=> L-Threonine + Orthophosphate (R01466, EC 4.2.3.1). Catalysed by threonine synthase: thrC (E7746_04840).

Reaction sequence 14 (genes listed for only part of it):
1) Ammonia <=> L-Glutamine. ATP + L-Glutamate + Ammonia <=> ADP + Orthophosphate + L-Glutamine (R00253, EC 6.3.1.2). Catalysed by glutamine synthetase: E7746_05160, E7746_05535.
2) L-Glutamine <=> Carbamoyl phosphate. 2 ATP + L-Glutamine + HCO3- + H2O <=> 2 ADP + Orthophosphate + L-Glutamate + Carbamoyl phosphate (R00575, EC 6.3.5.5). Catalysed by carbamoyl-phosphate synthase large subunit: carB (E7746_03335), E7746_11030, carB (E7746_12340); carbamoyl-phosphate synthase small subunit: E7746_03330.
3) Carbamoyl phosphate <=> L-Citrulline. Reaction R01398. No gene is listed for this step.
4) L-Citrulline <=> N-(L-Arginino)succinate. ATP + L-Citrulline + L-Aspartate <=> AMP + Diphosphate + N-(L-Arginino)succinate (R01954, EC 6.3.4.5). Catalysed by argininosuccinate synthase: E7746_11735.
5) N-(L-Arginino)succinate <=> L-Arginine. N-(L-Arginino)succinate <=> Fumarate + L-Arginine (R01086, EC 4.3.2.1). Catalysed by argininosuccinate lyase: argH (E7746_01345).
6) L-Arginine <=> CO2 + Ammonia. Reaction R13308. No gene is listed for this step.

Reaction sequence 15:
1) Chorismate <=> Prephenate (R01715, EC 5.4.99.5). Catalysed by chorismate mutase: E7746_07410.
2) Prephenate <=> Phenylpyruvate. Prephenate <=> Phenylpyruvate + H2O + CO2 (R01373, EC 4.2.1.51). Catalysed by prephenate dehydratase: E7746_07400.
3) Phenylpyruvate <=> L-Phenylalanine. L-Phenylalanine + 2-Oxoglutarate <=> Phenylpyruvate + L-Glutamate (R00694, EC 2.6.1.1, 2.6.1.9). Catalysed by aspartate aminotransferase: E7746_04555, E7746_13755; histidinol-phosphate aminotransferase: hisC.

Reaction sequence 16:
1) Dimethylallyl diphosphate + Isopentenyl diphosphate <=> Geranyl diphosphate. Dimethylallyl diphosphate + Isopentenyl diphosphate <=> Diphosphate + Geranyl diphosphate (R01658, EC 2.5.1.1). Catalysed by geranylgeranyl diphosphate synthase, type II: E7746_04190.
2) Geranyl diphosphate + Isopentenyl diphosphate <=> trans,trans-Farnesyl diphosphate. Geranyl diphosphate + Isopentenyl diphosphate <=> Diphosphate + trans,trans-Farnesyl diphosphate (R02003, EC 2.5.1.10). Catalysed by geranylgeranyl diphosphate synthase, type II: E7746_04190.
3) trans,trans-Farnesyl diphosphate + Isopentenyl diphosphate <=> Geranylgeranyl diphosphate. trans,trans-Farnesyl diphosphate + Isopentenyl diphosphate <=> Diphosphate + Geranylgeranyl diphosphate (R02061, EC 2.5.1.29). Catalysed by geranylgeranyl diphosphate synthase, type II: E7746_04190.

Further reactions:
  L-Glutamate <=> L-Glutamyl-tRNA(Glu). tRNA(Glu) + L-Glutamate + ATP <=> L-Glutamyl-tRNA(Glu) + Diphosphate + AMP (R05578, EC 6.1.1.17). Catalysed by glutamyl-tRNA synthetase: E7746_10540.
  Hydroxymethylbilane <=> Uroporphyrinogen III. Hydroxymethylbilane <=> Uroporphyrinogen III + H2O (R03165, EC 4.2.1.75). Catalysed by uroporphyrinogen-III synthase: E7746_13155.
  2-Phosphoglycolate <=> Glycolate. 2-Phosphoglycolate + H2O <=> Glycolate + Orthophosphate (R01334, EC 3.1.3.18). Catalysed by phosphoglycolate phosphatase: E7746_06410, E7746_07000.
  Hydrogen peroxide <=> Oxygen. 2 Hydrogen peroxide <=> Oxygen + 2 H2O (R00009, EC 1.11.1.6). Catalysed by catalase: E7746_04660.
  Glycine <=> L-Serine. 5,10-Methylenetetrahydrofolate + Glycine + H2O <=> Tetrahydrofolate + L-Serine (R00945, EC 2.1.2.1). Catalysed by glycine hydroxymethyltransferase: E7746_03740.
  Glycine <=> Ammonia. Glycine + Tetrahydrofolate + NAD+ <=> 5,10-Methylenetetrahydrofolate + Ammonia + CO2 + NADH + H+ (R01221, EC 1.4.1.27). Catalysed by glycine cleavage system P protein (glycine dehydrogenase) subunit 1: E7746_04465; glycine cleavage system P protein (glycine dehydrogenase) subunit 2: E7746_04470; dihydrolipoyl dehydrogenase: lpdA (E7746_04475); glycine cleavage system T protein (aminomethyltransferase): gcvT (E7746_04455); glycine cleavage system H protein: gcvH (E7746_04460).
  2-Methoxy-6-all-trans-polyprenyl-1,4-benzoquinol <=> 5-Methoxy-2-methyl-3-(all-trans-polyprenyl)benzene-1,4-diol. S-Adenosyl-L-methionine + 2-Methoxy-6-all-trans-polyprenyl-1,4-benzoquinol <=> S-Adenosyl-L-homocysteine + 5-Methoxy-2-methyl-3-(all-trans-polyprenyl)benzene-1,4-diol (R09737, EC 2.1.1.201). Catalysed by demethylmenaquinone methyltransferase / 2-methoxy-6-polyprenyl-1,4-benzoquinol methylase: ubiE.
  D-Fructose 6-phosphate <=> D-Mannose 6-phosphate. D-Mannose 6-phosphate <=> D-Fructose 6-phosphate (R00772, EC 5.3.1.8). Catalysed by mannose-6-phosphate isomerase: E7746_09780.
  D-Mannose 6-phosphate <=> D-Mannose 1-phosphate (R01818, EC 5.4.2.8). Catalysed by phosphomannomutase: glmM (E7746_08835).
  D-Mannose 1-phosphate <=> GDP-mannose. GTP + D-Mannose 1-phosphate <=> Diphosphate + GDP-mannose (R00885, EC 2.7.7.13). Catalysed by mannose-1-phosphate guanylyltransferase: E7746_12170.
  Anthraniloyl-CoA <=> 2-Methylquinolin-4-ol. Anthraniloyl-CoA + 2 Malonyl-CoA <=> 2-Methylquinolin-4-ol + 3 CO2 + 3 CoA (R12049, EC 2.3.1.-). Catalysed by acyl carrier protein: E7746_03585.
  Indoleglycerol phosphate <=> Indole. Indoleglycerol phosphate <=> Indole + D-Glyceraldehyde 3-phosphate (R02340, EC 4.2.1.20). Catalysed by tryptophan synthase alpha chain: E7746_06550; tryptophan synthase beta chain: trpB; tryptophan synthase beta chain: E7746_01385.
  L-Methionine <=> S-Adenosyl-L-methionine. Orthophosphate + Diphosphate + S-Adenosyl-L-methionine <=> ATP + L-Methionine + H2O (R00177, EC 2.5.1.6). Catalysed by S-adenosylmethionine synthetase: E7746_13390.

The pathway described above: Biosynthesis of secondary metabolites - Muribaculum gordoncarteri
KEGG pathway mgod01110
Class: Pathway map
